One subsystem of 2024856.0 (lanl/friendlyNets), a genome-scale metabolic model of Roseibacillus sp.: 8 reactions and 6 genes.
The model file names no subsystems; reactions are grouped by the subsystem or pathway that their identifiers have in BiGG, VMH, KEGG or MetaCyc, so a group may be only a fragment of its pathway.

reaction | equation | compartment | EC | gene rule | PMID
5-methyltetrahydrofolate:NADP+ oxidoreductase | 5-Methyltetrahydrofolate + NADP ⇌ 5-10-Methylenetetrahydrofolate + NADPH + H+ | cytosol | 1.5.1.20 | MCH2064362.1 | -
5,10-methylenetetrahydrofolate:NADP+ oxidoreductase | NADP + 5-10-Methylenetetrahydrofolate ⇌ 5-10-Methenyltetrahydrofolate + NADPH | cytosol | 1.5.1.5 | MCH2063160.1 | -
5,10-Methenyltetrahydrofolate 5-hydrolase(decyclizing) | H2O + 5-10-Methenyltetrahydrofolate ⇌ H+ + 10-Formyltetrahydrofolate | cytosol | 3.5.4.9 | MCH2063160.1 | -
rxn03005 | N-Formyl-GAR + 2 H+ + Tetrahydrofolate ⇌ GAR + H2O + 5-10-Methenyltetrahydrofolate | cytosol | 2.1.2.2 | MCH2062518.1 | -
S-Aminomethyldihydrolipoylprotein:(6S)-tetrahydrofolate aminomethyltransferase (ammonia-forming) | H2O + 5-10-Methenyltetrahydrofolate ⇌ H+ + 5-Formyltetrahydrofolate | cytosol | 2.1.2.10 | MCH2065123.1 | -
5-Formyltetrahydrofolate cyclo-ligase (ADP-forming) | 5-Formyltetrahydrofolate + ATP → ADP + Phosphate + 5-10-Methenyltetrahydrofolate | cytosol | 6.3.3.2 | MCH2062418.1 | -
5,6,7,8-Tetrahydrofolate:NADP+ oxidoreductase | NADP + Tetrahydrofolate ⇌ NADPH + H+ + Dihydrofolate | cytosol | 1.5.1.3 | MCH2062100.1 | -
Dihydrofolate:NADP+ oxidoreductase | Dihydrofolate + NADP ⇌ Folate + NADPH + H+ | cytosol | 1.5.1.3 | MCH2062100.1 | -

Subsystem: One carbon pool by folate